Cardiolipin Biosynthesis CL(13:0/13:0/a-21:0/23:0) (PW227006)

Organism: Homo sapiens
Category: Metabolic

Description
Cardiolipin (CL) is an important component of the inner mitochondrial membrane where it constitutes about 20% of the total lipid composition. It is essential for the optimal function of numerous enzymes that are involved in mitochondrial energy metabolism (Wikipedia). Cardiolipin biosynthesis occurs mainly in the mitochondria, but there also exists an alternative synthesis route for CDP-diacylglycerol that takes place in the endoplasmic reticulum. This second route may supplement this pathway. All membrane-localized enzymes are coloured dark green in the image. First, dihydroxyacetone phosphate (or glycerone phosphate) from glycolysis is used by the cytosolic enzyme glycerol-3-phosphate dehydrogenase [NAD(+)] to synthesize sn-glycerol 3-phosphate. Second, the mitochondrial outer membrane enzyme glycerol-3-phosphate acyltransferase esterifies an acyl-group to the sn-1 position of sn-glycerol 3-phosphate to form 1-acyl-sn-glycerol 3-phosphate (lysophosphatidic acid or LPA). Third, the enzyme 1-acyl-sn-glycerol-3-phosphate acyltransferase converts LPA into phosphatidic acid (PA or 1,2-diacyl-sn-glycerol 3-phosphate) by esterifying an acyl-group to the sn-2 position of the glycerol backbone. PA is then transferred to the inner mitochondrial membrane to continue cardiolipin synthesis. Fourth, magnesium-dependent phosphatidate cytidylyltransferase catalyzes the conversion of PA into CDP-diacylglycerol. Fifth, CDP-diacylglycerol--glycerol-3-phosphate 3-phosphatidyltransferase synthesizes phosphatidylglycerophosphate (PGP). Sixth, phosphatidylglycerophosphatase and protein-tyrosine phosphatase dephosphorylates PGP to form phosphatidylglycerol (PG). Last, cardiolipin synthase catalyzes the synthesis of cardiolipin by transferring a phosphatidyl group from a second CDP-diacylglycerol to PG. It requires a divalent metal cation cofactor.

References
PMID 16678169, PMID 21173190, PMID 22409430, PMID 18238778, PMID 16460752